Pathway: Base excision repair - Brachyspira pilosicoli 95/1000
KEGG pathway bpo03410
Organism: Brachyspira pilosicoli 95/1000 (Prokaryotes > Bacteria > Spirochaetota > Brachyspira)
The steps and any description are KEGG's general ones. This genome's genes are matched to them by orthology.
Class: Genetic Information Processing > Replication and repair

Base excision repair (BER) is the predominant DNA damage repair pathway for the processing of small base lesions, derived from oxidation and alkylation damages. BER is normally defined as DNA repair initiated by lesion-specific DNA glycosylases and completed by either of the two sub-pathways: short-patch BER where only one nucleotide is replaced and long-patch BER where 2-13 nucleotides are replaced. Each sub-pathway of BER relies on the formation of protein complexes that assemble at the site of the DNA lesion and facilitate repair in a coordinated fashion. This process of complex formation appears to provide an increase in specificity and efficiency to the BER pathway, thereby facilitating the maintenance of genome integrity by preventing the accumulation of highly toxic repair intermediates.

## Genes
* nth (BP951000_0656): endonuclease III, putative [K10773; EC 3.2.2.-, 4.2.99.18]
* BP951000_1959: formamidopyrimidine D-glycolase [K10563; EC 3.2.2.23, 4.2.99.18]
* alkA (BP951000_1873): 3-methyl-adenine-D-glycosylase I [K01246; EC 3.2.2.20]
* ung (BP951000_1609): uracil DNA glycosylase [K21929; EC 3.2.2.27]
* xseA (BP951000_1304): exodeoxyribonuclease [K01142; EC 3.1.11.2]
* polA (BP951000_2300): DNA polymerase I [K02335; EC 2.7.7.7]
* recJ (BP951000_1693): single-stranded-DNA-specific exonuclease [K07462; EC 3.1.-.-]
* ligA (BP951000_0814): NAD-dependent DNA ligase [K01972; EC 6.5.1.2]
